Biotin metabolism in Bordetella hinzii OH87 BAL007II
Subsystem of AGORA 1.03 Bordetella hinzii OH87 BAL007II, a genome-scale metabolic model of Bordetella hinzii OH87 BAL007II. It holds 7 reactions and 14 genes.

1. 8-amino-7-oxononanoate synthase, EC 2.3.1.47
   L-alanine + H+ + Pimeloyl-CoA ⇌ 8-Amino-7-oxononanoate + CO2 + CoA  (cytosol)
   Genes: g.240068.CDS.4533 or g.240068.CDS.2714

2. adenosylmethionine-8-amino-7-oxononanoate transaminase, EC 2.6.1.62
   8-Amino-7-oxononanoate + S-Adenosyl-L-methionine ⇌ S-Adenosyl-4-methylthio-2-oxobutanoate + 7,8-Diaminononanoate  (cytosol)
   Genes: g.240068.CDS.4555 or g.240068.CDS.3328 or g.240068.CDS.1228 or g.240068.CDS.2487

3. dethiobiotin synthase, EC 6.3.3.3
   ATP + CO2 + 7,8-Diaminononanoate → ADP + Dethiobiotin + 3 H+ + phosphate  (cytosol)
   Genes: g.240068.CDS.2994

4. Biotin synthase, EC 2.8.1.6
   S-Adenosyl-L-methionine + Dethiobiotin + Sulfur → Biotin + 5-Deoxyadenosine + H+ + L-methionine  (cytosol)
   Genes: g.240068.CDS.2112

5. biotin-[acetyl-CoA-carboxylase] ligase, irreversible
   Biotinyl-5-AMP + Diphosphate → ATP + Biotin + H+  (cytosol)
   Genes: g.240068.CDS.1700

6. biotin-carboxyl-carrier-protein:carbon-dioxide ligase (ADP-forming)
   Holocarboxylase (biotin covalent bound to Lys residue of apoC) + ATP + Bicarbonate → ADP + Carboxybiotin-carboxyl-carrier protein + H+ + phosphate  (cytosol)
   Genes: g.240068.CDS.3516 and unknown genes and g.240068.CDS.3920

7. Biotinidase (Biotin), EC 3.5.1.12
   Biocytin + H2O → Biotin + L-lysinium(1+)  (cytosol)
   Genes: g.240068.CDS.38 or g.240068.CDS.3483 or g.240068.CDS.1736